Transport, extracellular in Bacillus subtilis subsp. subtilis str. 168
Subsystem of eh2_transposed_filled_constrained (YahyaFarooqi/AntiGEM), a genome-scale metabolic model of Bacillus subtilis subsp. subtilis str. 168. It holds 7 reactions and 3 genes.
The model file names no subsystems; reactions are grouped by the subsystem or pathway that their identifiers have in BiGG, VMH, KEGG or MetaCyc, so a group may be only a fragment of its pathway.

1. Acetate reversible transport via proton symport (ACt2r)
   Acetate [extracellular space] + H+ [extracellular space] <=> Acetate [cytosol] + H+ [cytosol]
   MetaNetX MNXR95429

2. CO2 transporter via diffusion (CO2t)
   CO2 [extracellular space] <=> CO2 [cytosol]
   MetaNetX MNXR96810

3. H2O transport via diffusion (H2Ot)
   H2O [extracellular space] <=> H2O [cytosol]
   Rhea 29668, 29669; MetaNetX MNXR98641

4. D-glucose transport in via proton symport (GLCt2)
   D-Glucose [extracellular space] + H+ [extracellular space] => D-Glucose [cytosol] + H+ [cytosol]
   Genes: glcP [BSU10520]
   MetaNetX MNXR100238

5. O2 transport  diffusion (O2t)
   O2 [extracellular space] <=> O2 [cytosol]
   MetaNetX MNXR102090

6. Ammonia reversible transport (NH4t)
   Ammonium [extracellular space] <=> Ammonium [cytosol]
   Genes: amtB [BSU36510]
   Rhea 28749, 28748; MetaNetX MNXR101950

7. Phosphate reversible transport via symport (PIt2r)
   H+ [extracellular space] + Phosphate [extracellular space] <=> H+ [cytosol] + Phosphate [cytosol]
   Genes: pitB [BSU12840]
   Rhea 29939, 29941; MetaNetX MNXR102872